One subsystem of cerevisiaeMod2 (notblank/Sacaromises-B-and-C), a genome-scale metabolic model of Saccharomyces cerevisiae S288C: 4 reactions and 2 genes.
The model file names no subsystems; reactions are grouped by the subsystem or pathway that their identifiers have in BiGG, VMH, KEGG or MetaCyc, so a group may be only a fragment of its pathway.

reaction | equation | compartment | EC | gene rule | PMID
Nicotinamide nucleotide adenylyltransferase  mitochondrial | ATP + H+ + NMN -> NAD+ + Diphosphate | mitochondria | 2.7.7.1, 2.7.7.18 | NMA1 | -
Nicotinate nucleotide adenylyltransferase  mitochondrial | ATP + H+ + Nicotinate D-ribonucleotide -> Deamino-NAD+ + Diphosphate | mitochondria | 2.7.7.1, 2.7.7.18 | NMA1 | -
Purine nucleoside phosphorylase | Phosphate + N Ribosylnicotinamide <-> H+ + Nicotinamide + Alpha-D-Ribose 1-phosphate | cytosol | 2.4.2, 2.4.2.1 | - | -
Nicotinamide N methyltransferase | S-Adenosyl-L-methionine + Nicotinamide -> 1 Methylnicotinamide + S-Adenosyl-L-homocysteine | cytosol | 2.1.1.1 | NNT1 | -

Genes: NMA1, NNT1

Subsystem: NAD Metabolism